Cardiolipin Biosynthesis CL(a-13:0/i-15:0/i-18:0/i-22:0) (SMP0046454, PW047360)

Organism: Homo sapiens
Category: Disease

Reactions:
1. NADH + Dihydroxyacetone phosphate + Hydrogen Ion => NAD + Glycerol 3-phosphate; catalysed by Glycerol-3-phosphate dehydrogenase [NAD(+)], cytoplasmic (GPD1)
2. Anteisotridecanoyl-CoA + Glycerol 3-phosphate => Coenzyme A + LPA(a-13:0/0:0); catalysed by Glycerol-3-phosphate acyltransferase 1, mitochondrial (GPAM)
3. Isopentadecanoyl-CoA + LPA(a-13:0/0:0) => Coenzyme A + PA(a-13:0/i-15:0); catalysed by 1-acyl-sn-glycerol-3-phosphate acyltransferase epsilon (AGPAT5)
4. Cytidine triphosphate + PA(a-13:0/i-15:0) => CDP-DG(a-13:0/i-15:0) + Pyrophosphate; catalysed by Phosphatidate cytidylyltransferase 2 (CDS2); EC 2.7.7.41
5. CDP-DG(a-13:0/i-15:0) + Glycerol 3-phosphate => Cytidine monophosphate + PGP(a-13:0/i-15:0); catalysed by CDP-diacylglycerol--glycerol-3-phosphate 3-phosphatidyltransferase, mitochondrial (PGS1); EC 2.7.8.5
6. Water + PGP(a-13:0/i-15:0) => PG(a-13:0/i-15:0) + Phosphate; catalysed by Phosphatidylglycerophosphatase and protein-tyrosine phosphatase 1 (PTPMT1)
7. CDP-DG(i-18:0/i-22:0) + PG(a-13:0/i-15:0) => Cytidine monophosphate + CL(a-13:0/i-15:0/i-18:0/i-22:0); catalysed by Cardiolipin synthase (CRLS1)

Linked pathways:
Glycolysis via Dihydroxyacetone phosphate

Proteins:
Phosphatidate cytidylyltransferase 2 (CDS2, O95674); Cardiolipin synthase (CRLS1, Q9UJA2); CDP-diacylglycerol--glycerol-3-phosphate 3-phosphatidyltransferase, mitochondrial (PGS1, Q32NB8); Glycerol-3-phosphate acyltransferase 1, mitochondrial (GPAM, Q9HCL2); Glycerol-3-phosphate dehydrogenase [NAD(+)], cytoplasmic (GPD1, P21695); Phosphatidylglycerophosphatase and protein-tyrosine phosphatase 1 (PTPMT1, Q8WUK0); 1-acyl-sn-glycerol-3-phosphate acyltransferase epsilon (AGPAT5, Q9NUQ2)

Metabolites:
Anteisotridecanoyl-CoA; CDP-DG(a-13:0/i-15:0); CDP-DG(i-18:0/i-22:0); CL(a-13:0/i-15:0/i-18:0/i-22:0); Coenzyme A; Cytidine monophosphate; Cytidine triphosphate; Dihydroxyacetone phosphate; Glycerol 3-phosphate; Hydrogen Ion; Isopentadecanoyl-CoA; LPA(a-13:0/0:0); NAD; NADH; PA(a-13:0/i-15:0); PG(a-13:0/i-15:0); PGP(a-13:0/i-15:0); Phosphate; Pyrophosphate; Water

Summary:
Cardiolipin (CL) is an important component of the inner mitochondrial membrane where it constitutes about 20% of the total lipid composition. It is essential for the optimal function of numerous enzymes that are involved in mitochondrial energy metabolism. (Wikipedia) Cardiolipin biosynthesis occurs mainly in the mitochondria, but there also exists an alternative synthesis route for CDP-diacylglycerol that takes place in the endoplasmic reticulum. This second route may supplement this pathway. All membrane-localized enzymes are coloured dark green in the image. First, dihydroxyacetone phosphate (or glycerone phosphate) from glycolysis is used by the cytosolic enzyme glycerol-3-phosphate dehydrogenase [NAD(+)] to synthesize sn-glycerol 3-phosphate. Second, the mitochondrial outer membrane enzyme glycerol-3-phosphate acyltransferase esterifies an acyl-group to the sn-1 position of sn-glycerol 3-phosphate to form 1-acyl-sn-glycerol 3-phosphate (lysophosphatidic acid or LPA). Third, the enzyme 1-acyl-sn-glycerol-3-phosphate acyltransferase converts LPA into phosphatidic acid (PA or 1,2-diacyl-sn-glycerol 3-phosphate) by esterifying an acyl-group to the sn-2 position of the glycerol backbone. PA is then transferred to the inner mitochondrial membrane to continue cardiolipin synthesis. Fourth, magnesium-dependent phosphatidate cytidylyltransferase catalyzes the conversion of PA into CDP-diacylglycerol. Fifth, CDP-diacylglycerol--glycerol-3-phosphate 3-phosphatidyltransferase synthesizes phosphatidylglycerophosphate (PGP). Sixth, phosphatidylglycerophosphatase and protein-tyrosine phosphatase dephosphorylates PGP to form phosphatidylglycerol (PG). Last, cardiolipin synthase catalyzes the synthesis of cardiolipin by transferring a phosphatidyl group from a second CDP-diacylglycerol to PG. It requires a divalent metal cation cofactor. Newly synthesized cardiolipins undergo remodeling, a process carried out by the enzyme tafazzin. A mutated tafazzin gene disrupts this post-synthetic remodeling and causes Barth syndrome (BTHS), an X-linked human disease (PMID: 16973164). BTHS patients seem to lack acyl specificity and consequently, many potential cardiolipin species can exist (PMID: 16226238).

References:
PMID 16678169, PMID 21173190, PMID 22409430, PMID 18238778, PMID 16460752, PMID 24549054, PMID 7772607, PMID 14702039, PMID 17974005